439334.678 (emmamglass/ProbioticsAndWomensHealth): Lipopolysaccharide biosynthesis
Organism: Mycobacterium avium subsp. hominissuis
10 reactions and 9 genes.
The model file names no subsystems; reactions are grouped by the subsystem or pathway that their identifiers have in BiGG, VMH, KEGG or MetaCyc, so a group may be only a fragment of its pathway.
Identifiers like bacc:BRDCF_p905 are KEGG genes, often of other species, which seem to stand in for this genome's matching genes.

1. Udp-2,3-Bis(3-Hydroxytetradecanoyl)Glucosamine:2,3-Bis-(3-Hydroxytetradecanoyl)-Alpha-D-Glucosaminyl-1-Phosphate 2,3-Bis(3-Hydroxytetradecanoyl)-Glucosaminyltransferase (rxn03159_c), EC 2.4.1.182
   UDP-2,3-bis(3-hydroxytetradecanoyl)glucosamine + Lipid X <=> Lipid A disaccharide + UDP  (cytosol)
   Genes: bacc:BRDCF_p905

2. Lipid-A 4'-Kinase (rxn27286_c), EC 2.7.1.130
   ATP + Lipid A disaccharide <=> Lipid IV(A) + ADP + H+  (cytosol)
   Genes: vei:Veis_4893

3. sedoheptulose 7-phosphate isomerase (rxn13947_c), EC 5.3.1.28
   Sedoheptulose7-phosphate <=> D-Glycero-D-manno-heptose7-phosphate  (cytosol)
   Genes: mav:MAV_1119 or mav:MAV_4088

4. D-glycero-D-manno-heptose 7-phosphate kinase (rxn13941_c), EC 2.7.1.167
   ATP + D-Glycero-D-manno-heptose7-phosphate <=> D-Glycero-D-manno-heptose1-7-bisphosphate + ADP + H+  (cytosol)
   Genes: mpa:MAP_3252

5. D-Glycero-Beta-D-Manno-Heptose 1,7-Bisphosphate 7-Phosphohydrolase (rxn03919_c), EC 3.1.3.82
   H2O + D-Glycero-D-manno-heptose1-7-bisphosphate <=> Phosphate + D-Glycero-D-manno-heptose1-phosphate  (cytosol)
   Genes: mav:MAV_1120 or nfa:NFA_23940

6. D-glycero-D-manno-hepose 1-phosphate adenyltransferase (rxn13940_c), EC 2.7.7.70
   D-Glycero-D-manno-heptose1-phosphate + ATP => ADP-D-glycero-D-manno-heptose + PPi  (cytosol)
   Genes: mpa:MAP_3252

7. D-glycero-alpha-D-manno-heptose 7-phosphate aldose-ketose-isomerase (rxn16611_c), EC 5.3.1.28
   Sedoheptulose7-phosphate <=> (5R)-5-[(1R)-1-hydroxy-2-(phosphonatooxy)ethyl]-alpha-D-lyxopyranose  (cytosol)
   Genes: mav:MAV_1119 or mav:MAV_4088

8. ATP:D-glycero-alpha-D-manno-heptose 7-phosphate 1-phosphotransferase (rxn16612_c), EC 2.7.1.168
   (5R)-5-[(1R)-1-hydroxy-2-(phosphonatooxy)ethyl]-alpha-D-lyxopyranose + ATP <=> (5R)-5-[(1R)-1-hydroxy-2-(phosphonatooxy)ethyl]-1-O-phosphonato-alpha-D-lyxopyranose + ADP + H+  (cytosol)
   Genes: mpa:MAP_0935

9. D-Glycero-Alpha-D-Manno-Heptose 1,7-Bisphosphate 7-Phosphohydrolase (rxn16613_c), EC 3.1.3.83
   H2O + (5R)-5-[(1R)-1-hydroxy-2-(phosphonatooxy)ethyl]-1-O-phosphonato-alpha-D-lyxopyranose <=> 1-O-phosphonato-D-glycero-alpha-D-manno-heptopyranose + Phosphate  (cytosol)
   Genes: mav:MAV_1120 or nfa:NFA_23940

10. LAUROYLACYLTRAN-RXN (rxn20026_c), EC 2.3.1.-, 2.3.1.241
   kdo2-lipid iva + Dodecanoyl-ACP <=> Lauroyl-KDO2-lipid IV(A) + ACP  (cytosol)
   Genes: geo:Geob_1904

Genes: mpa:MAP_0935, bacc:BRDCF_p905, mav:MAV_1119, mav:MAV_4088, mpa:MAP_3252, vei:Veis_4893, geo:Geob_1904, mav:MAV_1120, nfa:NFA_23940